Taurine and hypotaurine metabolism in Segatella copri DSM 18205
Subsystem of . (ModelSEED/MicrobiomeNotebooks), a genome-scale metabolic model of Segatella copri DSM 18205. It holds 3 reactions and 2 genes.
The model file names no subsystems; reactions are grouped by the subsystem or pathway that their identifiers have in BiGG, VMH, KEGG or MetaCyc, so a group may be only a fragment of its pathway.

- ATP + Acetate <-> ADP + Acetylphosphate in the cytosol. ATP:acetate phosphotransferase (EC 2.7.2.1, 2.7.2.15), encoded by IHFGKI_13635.
- Phosphate + Acetyl-CoA <-> CoA + Acetylphosphate in the cytosol. acetyl-CoA:phosphate acetyltransferase (EC 2.3.1.8), encoded by IHFGKI_13630.
- Sulfite + Acetylphosphate -> Phosphate + Sulfoacetaldehyde in the cytosol. acetyl-phosphate:sulfite S-acetyltransferase (acyl-phosphate hydrolysing, 2-oxoethyl-forming) (EC 2.3.3.15), no gene assigned.

Genes: IHFGKI_13635, IHFGKI_13630